One subsystem of TparvaMuguga (maureencarey/paradigm), a genome-scale metabolic model of an organism or community that the file does not name: 13 reactions and 4 genes.
The model file names no subsystems; reactions are grouped by the subsystem or pathway that their identifiers have in BiGG, VMH, KEGG or MetaCyc, so a group may be only a fragment of its pathway.

1. Coniferonic acid:CoA ligase (AMP-forming)
   ATP + Coniferonic acid (18:4(5Z,9Z,12Z,15Z)) + CoA => AMP + Coniferonyl-coa + H+ + Diphosphate  (cytosol)
   Genes: TP01_0119-t26_1-p1 or TP01_0520-t26_1-p1
   MetaNetX MNXR96442

2. Fatty acid  CoA ligase  tetradecenoate, EC 6.2.1.3
   ATP + CoA + Tetradecenoate (n-C14:1) => AMP + Diphosphate + Tetradecenoyl-CoA (n-C14:1CoA)  (cytosol)
   Genes: TP01_0520-t26_1-p1
   MetaNetX MNXR99148

3. Pinolenic acid:CoA ligase (AMP-forming)
   ATP + CoA + Pinolenic acid (18:3(5Z,9Z,12Z)) => AMP + Pinolenyl-coa + Diphosphate  (cytosol)
   Genes: TP01_0119-t26_1-p1 or TP01_0520-t26_1-p1
   MetaNetX MNXR102318

4. FAO10
   ATP + 9 CoA + 7 FAD + 8 H2O + 8 NAD+ + Octadecenoate (n-C18:1) => 9 Acetyl-CoA + AMP + 7 FADH2 + 8 H+ + 8 NADH + Diphosphate  (cytosol)
   MetaNetX MNXR99246

5. Fatty acid synthase  n C80   lumped reaction, EC 2.3.1.85
   Acetyl-CoA + 8 H+ + 3 Malonyl CoA C24H33N7O19P3S + 6 NADPH => 3 CO2 + 4 CoA + 2 H2O + 6 NADP+ + Octanoate (n-C8:0)  (cytosol)
   Genes: TP01_0067-t26_1-p1
   MetaNetX MNXR99416

6. Fatty acid synthase  n C100, EC 2.3.1.85
   3 H+ + Malonyl CoA C24H33N7O19P3S + 2 NADPH + Octanoate (n-C8:0) => CO2 + CoA + Decanoate (n-C10:0) + H2O + 2 NADP+  (cytosol)
   Genes: TP01_0067-t26_1-p1
   MetaNetX MNXR99382

7. Fatty acid synthase  n C120, EC 2.3.1.85
   Decanoate (n-C10:0) + 3 H+ + Malonyl CoA C24H33N7O19P3S + 2 NADPH => CO2 + CoA + Dodecanoate (n-C12:0) + H2O + 2 NADP+  (cytosol)
   Genes: TP01_0067-t26_1-p1
   MetaNetX MNXR99386

8. Fatty acid synthase  n C140, EC 2.3.1.85
   Dodecanoate (n-C12:0) + 3 H+ + Malonyl CoA C24H33N7O19P3S + 2 NADPH => CO2 + CoA + H2O + 2 NADP+ + Tetradecanoate (n-C14:0)  (cytosol)
   Genes: TP01_0067-t26_1-p1
   MetaNetX MNXR99390

9. Fatty acid synthase  n C160, EC 2.3.1.85
   3 H+ + Malonyl CoA C24H33N7O19P3S + 2 NADPH + Tetradecanoate (n-C14:0) => CO2 + CoA + H2O + Hexadecanoate (n-C16:0) + 2 NADP+  (cytosol)
   Genes: TP01_0067-t26_1-p1
   MetaNetX MNXR99396

10. Fatty acid synthase  n C180, EC 2.3.1.85
   3 H+ + Hexadecanoate (n-C16:0) + Malonyl CoA C24H33N7O19P3S + 2 NADPH => CO2 + CoA + H2O + 2 NADP+ + Octadecanoate (n-C18:0)  (cytosol)
   Genes: TP01_0067-t26_1-p1
   MetaNetX MNXR99402

11. Fatty acid synthase  n C240   lumped reaction
   9 H+ + 3 Malonyl CoA C24H33N7O19P3S + 6 NADPH + Octadecanoate (n-C18:0) => 3 CO2 + 3 CoA + 3 H2O + 6 NADP+ + Tetracosanoate n C240  (cytosol)
   Genes: TP03_0656-t26_1-p1
   MetaNetX MNXR99410

12. Fatty acid synthase  n C260
   3 H+ + Malonyl CoA C24H33N7O19P3S + 2 NADPH + Tetracosanoate n C240 => CO2 + CoA + H2O + Hexacosanoate n C260 + 2 NADP+  (cytosol)
   Genes: TP03_0656-t26_1-p1
   MetaNetX MNXR99411

13. Long-Chain-Fatty-Acid Coenzyme A Ligase
   ATP + CoA + Dodecanoate (n-C12:0) => AMP + Dodecanoyl-CoA (n-C12:0CoA) + Diphosphate  (cytosol)

Genes: TP01_0067-t26_1-p1, TP03_0656-t26_1-p1, TP01_0119-t26_1-p1, TP01_0520-t26_1-p1

Subsystem: Fatty Acid Metabolism